Reactions with no subsystem in Arthrobacter aurescens (strain TC1) (part 5 of 6)
Subsystem of Path2Models BMID000000140668, a genome-scale metabolic model of Arthrobacter aurescens (strain TC1). It holds 911 reactions and 675 genes.

reaction | equation | compartment | EC | gene rule | PMID
MNXR20998_i | dioxygen + OPC6-CoA ⇌ hydrogen peroxide + OPC6-trans-2-enoyl-CoA | intracellular | 1.3.3.6 | MetaCyc_GI59_2138_MONOMER | -
MNXR20999_i | dioxygen + OPC4-CoA ⇌ hydrogen peroxide + OPC4-trans-2-enoyl-CoA | intracellular | 1.3.3.6 | MetaCyc_GI59_2138_MONOMER | -
MNXR22297_i | hydrogen peroxide + trans-oct-2-enoyl-CoA ⇌ octanoyl-CoA(4-) + dioxygen | intracellular | 1.3.3.6 | - | -
MNXR22199_i | a cis-5-enoyl-CoA + dioxygen ⇌ a trans2,cis-5-dienoyl-CoA + hydrogen peroxide | intracellular | 1.3.3.6 | MetaCyc_GI59_2138_MONOMER | -
L-phenylalanine,tetrahydrobiopterin:oxygen oxidoreductase(4-hydroxylating) | 5,6,7,8-tetrahydrobiopterin + dioxygen + L-phenylalanine ⇌ 4a-hydroxytetrahydrobiopterin + L-tyrosine zwitterion | intracellular | 1.14.16.1 | - | -
MNXR26467_i | H(+) + urate + H2O + dioxygen ⇌ 5-hydroxyisouric acid + hydrogen peroxide | intracellular | 1.7.3.3 | MetaCyc_GI59_3401_MONOMER | -
MNXR63445_i | H(+) + hydrogen peroxide + geranate ⇌ geranial + H2O + dioxygen | intracellular | 1.2.3.1 | MetaCyc_GI59_1923_MONOMER or MetaCyc_GI59_3393_MONOMER | -
MNXR23049_i | H2O + dioxygen + heptanal ⇌ H(+) + hydrogen peroxide + heptanoate | intracellular | 1.2.3.1 | MetaCyc_GI59_1923_MONOMER or MetaCyc_GI59_3393_MONOMER | -
alkane,reduced-flavoprotein:oxygen oxidoreductase (RH-hydroxylating) | H2O + an oxidized flavoprotein + a primary alcohol ⇌ a reduced flavoprotein + A + dioxygen | intracellular | 1.14.14.1 | MetaCyc_GI59_4715_MONOMER or MetaCyc_GI59_4274_MONOMER or MetaCyc_GI59_1086_MONOMER | -
MNXR61712_i | an N-acetyl-β-D-hexosaminide + H2O ⇌ an N-acetyl-β-D-hexosamine + A | intracellular | 3.2.1.52 | MetaCyc_GI59_2745_MONOMER or MetaCyc_GI59_4074_MONOMER or MetaCyc_GI59_928_MONOMER or MetaCyc_GI59_4088_MONOMER | -
MNXR61702_i | A + alpha-D-mannose ⇌ H2O + alpha-D-mannoside | intracellular | 3.2.1.24 | MetaCyc_GI59_1025_MONOMER | -
MNXR62547_i | A + alpha-D-galactose ⇌ H2O + alpha-D-galactoside | intracellular | 3.2.1.22 | MetaCyc_GI59_3361_MONOMER | -
MNXR22215_i | 2 Fe(2+) + 2 dioxygen ⇌ 2 Fe(3+) + 2 superoxide | intracellular | - | - | -
MNXR20355_i | H(+) + 2 H(+) + 2 Fe(2+) + sulfate ⇌ 2 Fe(3+) + H2O + HSO(3)(-) | intracellular | - | MetaCyc_GI59_3776_MONOMER | -
MNXR62621_i | H(+) + Fe(2+) + hydrogen peroxide ⇌ Fe(3+) + H2O + hydroxyl | intracellular | - | - | -
MNXR62372_i | H(+) + 8-oxo-dGTP ⇌ dGTP(3-) + hydroxyl | intracellular | - | - | -
MNXR62371_i | H(+) + 8-oxo-GTP ⇌ GTP + hydroxyl | intracellular | - | - | -
MNXR24786_i | 6 H(+) + 4 Fe(2+) + glutathione + HSO(3)(-) ⇌ H(+) + 4 Fe(3+) + 3 H2O + S-sulfanylglutathionate(1-) | intracellular | - | - | -
MNXR24790_i | elemental sulfur + glutathione ⇌ S-sulfanylglutathionate(1-) | intracellular | - | - | -
MNXR21811_i | 3 H2O + [DsrC] persulfide ⇌ HSO(3)(-) + a DsrC protein with an intramolecular disulfide bond | intracellular | 1.8.99.1 | MetaCyc_GI59_4719_MONOMER | -
MNXR37478_i | a DsrC protein with an intramolecular disulfide bond + hydrogen sulfide ⇌ [DsrC] persulfide | intracellular | - | - | -
MNXR23192_i | H(+) + HSO(3)(-) ⇌ HSO(3)(-) | intracellular | - | - | -
MNXR24262_i | (R)-2-hydroxyglutarate + dioxygen ⇌ 2-oxoglutarate + hydrogen peroxide | intracellular | 1.1.3.- | MetaCyc_GI59_968_MONOMER | -
2-Oxoglutarate carboxy-lyase | H(+) + 2-oxoglutarate ⇌ CO(2) + 4-oxobutanoate | intracellular | 4.1.1.71 | MetaCyc_GI59_3107_MONOMER | -
R03758 | 2 H(+) + L-2-amino-3-oxobutanoate ⇌ ammonioacetone + CO(2) | intracellular | 1.1.1.103 | - | -
MNXR62387_i | 3 H(+) + p-dihydrocoumaroyl-CoA + 3 malonyl-CoA ⇌ 4 CoA + 3 CO(2) + phloretin | intracellular | 2.3.1.- | MetaCyc_GI59_2198_MONOMER | -
MNXR11510_i | 2 H(+) + urea-1-carboxylate + ADP + phosphate ⇌ urea + CO(2) + H2O + ATP | intracellular | 6.3.4.6 | MetaCyc_GI59_53_MONOMER or MetaCyc_GI59_187_MONOMER | -
MNXR63361_i | 3 H(+) + 3 malonyl-CoA + (E)-cinnamoyl-CoA(4-) ⇌ 4 CoA + 3 CO(2) + pinocembrin chalcone | intracellular | 2.3.1.- | MetaCyc_GI59_2198_MONOMER | -
MNXR62047_i | 3 H(+) + 4-coumaroyl-CoA + 3 malonyl-CoA ⇌ 4 CoA + 2',4,4',6'-tetrahydroxychalcone + 3 CO(2) | intracellular | 2.3.1.74 | MetaCyc_GI59_2198_MONOMER | -
MNXR63397_i | H(+) + 2 malonyl-CoA + isovaleryl-CoA ⇌ 3 CoA + 2 CO(2) + 6-isobutyl-4-hydroxy-2-pyrone | intracellular | 2.3.1.- | MetaCyc_GI59_2198_MONOMER | -
MNXR22886_i | H(+) + 3-methyl-2-oxobutanoate ⇌ CO(2) + isobutyraldehyde | intracellular | 4.1.1.72 | - | -
MNXR63219_i | H(+) + a 2(R)-hydroperoxy fatty acid ⇌ CO(2) + H2O + fatty aldehyde | intracellular | - | - | -
MNXR62871_i | H(+) + 3-oxo monocarboxylic acid ⇌ CO(2) + methyl ketone | intracellular | 4.1.1.- | - | -
MNXR63992_i | 8 CoA + 8 CO(2) + octaketide ⇌ a polyketide synthase containing an [acp] domain + 8 malonyl-CoA | intracellular | 2.3.1.- | - | -
MNXR22554_i | H(+) + urea + L-canaline ⇌ L-canavanine + H2O | intracellular | 3.5.3.1 | MetaCyc_GI59_3784_MONOMER | -
MNXR22505_i | L-canavanine + fumarate(2-) ⇌ canavaninosuccinate | intracellular | 4.3.2.1 | MetaCyc_GI59_1638_MONOMER | -
MNXR20784_i | H(+) + canavaninosuccinate + diphosphate(3-) + AMP ⇌ O-ureidohomoserine + ATP + L-aspartate(1-) | intracellular | 6.3.4.5 | MetaCyc_GI59_1637_MONOMER | -
MNXR2041_i | diphosphate(3-) + AMP + octanoyl-CoA(4-) ⇌ CoA + ATP + octanoate | intracellular | 6.2.1.2, 6.2.1.3 | MetaCyc_GI59_1328_MONOMER or MetaCyc_GI59_1687_MONOMER or MetaCyc_GI59_3042_MONOMER or MetaCyc_GI59_4029_MONOMER | -
MNXR18770_i | H(+) + NADPH + 4-(3'-acetyl-5'-hydroxy-4'-oxo-1',4'-dihydronapthalen-2'-yl)-3-oxobutanoate ⇌ NADP(+) + (S)-4-(3'-acetyl-5'-hydroxy-4'-oxo-1',4'-dihydronapthalen-2'-yl)-3-hydroxybutanoate | intracellular | 1.1.1.- | - | -
MNXR49349_i | H2O + a [protein]-L-arginine ⇌ NH4(+) + a [protein]-L-citrulline | intracellular | 3.5.3.15 | MetaCyc_GI59_974_MONOMER or MetaCyc_GI59_3573_MONOMER | -
MNXR24226_i | H(+) + NH4(+) ⇌ NH4(+) | intracellular | - | - | -
MNXR21404_i | H(+) + N-acetylmuramoyl-L-alanyl-D-glutamyl-L-lysyl-D-alanine-diphosphoundecaprenyl-N-acetylglucosamine + NH4(+) ⇌ H(+) + N-acetylmuramoyl-L-alanyl-D-isoglutaminyl-L-lysyl-D-alanyl-diphosphoundecaprenyl-N-acetylglucosamine + H2O | intracellular | - | - | -
MNXR21403_i | H(+) + N-acetylmuramoyl-L-alanyl-D-isoglutaminyl-N-(β-D-asparatyl)-L-lysyl-D-alanine-diphosphoundecaprenyl-N-acetylglucosamine + ADP + phosphate ⇌ N-acetylmuramoyl-L-alanyl-D-isoglutaminyl-L-lysyl-D-alanyl-diphosphoundecaprenyl-N-acetylglucosamine + ATP + D-aspartate(1-) | intracellular | 6.3.1.12 | - | -
MNXR64155_i | acetoacetate + succinyl-CoA ⇌ succinate(2-) + acetoacetyl-CoA | intracellular | 2.8.3.5 | MetaCyc_GI59_1531_MONOMER or MetaCyc_GI59_1532_MONOMER | -
MNXR49244_i | pyruvate + an electron-transfer-related quinol ⇌ an electron-transfer-related quinone + (R)-lactate | intracellular | 1.1.5.- | - | -
MNXR49865_i | glycerone phosphate + an electron-transfer-related quinol ⇌ an electron-transfer-related quinone + sn-glycerol 3-phosphate(2-) | intracellular | 1.1.5.3 | MetaCyc_GI59_2860_MONOMER or MetaCyc_GI59_2249_MONOMER | -
MNXR55516_i | Ubiquinone-8 + sn-glycerol 3-phosphate(2-) ⇌ ubiquinol-8 + glycerone phosphate | intracellular | 1.1.5.3, 1.1.99.5 | MetaCyc_GI59_2860_MONOMER or MetaCyc_GI59_2249_MONOMER | -
Phosphoenolpyruvate:glycerone phosphotransferase | pyruvate + glycerone phosphate ⇌ glycerone + phosphoenolpyruvate | intracellular | 2.7.1.121 | MetaCyc_GI59_174_MONOMER or MetaCyc_GI59_1102_MONOMER or MetaCyc_GI59_2477_MONOMER or MetaCyc_GI59_4134_MONOMER | -
MNXR63856_i | sn-glycerol 1-phosphate(2-) + a diacylglycerol prolipoprotein ⇌ a prolipoprotein + sn-glycerol 3-phosphate(2-) | intracellular | - | MetaCyc_GI59_4434_MONOMER or MetaCyc_GI59_1841_MONOMER | -
MNXR61799_i | a prolipoprotein + H2O ⇌ a cleaved lipoprotein signal peptide + lipoprotein | intracellular | 3.4.23.36 | MetaCyc_GI59_4537_MONOMER or MetaCyc_GI59_4395_MONOMER or MetaCyc_GI59_1719_MONOMER | -
MNXR61854_i | pyruvate + N-acetyl-alpha-D-mannosamine ⇌ N-acetylneuraminate | intracellular | 4.1.3.3 | MetaCyc_GI59_825_MONOMER | -
MNXR22557_i | pyruvate + hydroxylamine ⇌ H2O + pyruvate oxime | intracellular | - | - | -
aryl-sulfate sulfohydrolase | H(+) + phenol + sulfate ⇌ aryl sulfate + H2O | intracellular | 3.1.6.1 | MetaCyc_GI59_1733_MONOMER or MetaCyc_GI59_2548_MONOMER | -
MNXR38070_i | H2O + 3-β-hydroxyandrost-5-en-17-one 3-sulfate ⇌ 3 H(+) + dehydroepiandrosterone + sulfate | intracellular | 3.1.6.2 | MetaCyc_GI59_1733_MONOMER | -
MNXR22733_i | 5,10-methenyl-tetrahydropteroyl-[γ-Glu](n) + H2O ⇌ an N10-formyl-tetrahydrofolate | intracellular | 3.5.4.9 | MetaCyc_GI59_1228_MONOMER | -
MNXR63994_i | AH2 + (S)-DNPA ⇌ 5-Deoxodihydrokalafungin + an oxidized electron acceptor | intracellular | - | - | -
S-adenosyl-L-methionine:tRNA 5-methylaminomethyl-2-thiouridine methyltransferase | H(+) + S-adenosyl-L-homocysteine + tRNA containing 5-methylaminomethyl-2-thiouridylate ⇌ S-adenosyl-L-methionine + a tRNA containing 5-aminomethyl-2-thiouridine | intracellular | 2.1.1.61 | MetaCyc_GI59_2709_MONOMER | -
MNXR49698_i | S-adenosyl-L-homocysteine + a methylated methyl acceptor ⇌ S-adenosyl-L-methionine + a demethylated methyl acceptor | intracellular | 2.1.1.- | - | -
MNXR23773_i | H(+) + menaquinol-10 + S-adenosyl-L-homocysteine ⇌ S-adenosyl-L-methionine + demethylmenaquinol-10 | intracellular | 2.1.1.163 | MetaCyc_GI59_740_MONOMER or MetaCyc_GI59_3907_MONOMER | -
MNXR23702_i | H(+) + menaquinol-9 + S-adenosyl-L-homocysteine ⇌ S-adenosyl-L-methionine + demethylmenaquinol-9 | intracellular | 2.1.1.163 | MetaCyc_GI59_740_MONOMER or MetaCyc_GI59_3907_MONOMER | -
S-adenosyl-L-methionine:fluoride adenosyltransferase | 5'-deoxy-5'-fluoroadenosine + L-methionine zwitterion ⇌ S-adenosyl-L-methionine + fluoride | intracellular | 2.5.1.63 | - | -
MNXR23774_i | H(+) + menaquinol-11 + S-adenosyl-L-homocysteine ⇌ S-adenosyl-L-methionine + demethylmenaquinol-11 | intracellular | 2.1.1.163 | MetaCyc_GI59_740_MONOMER or MetaCyc_GI59_3907_MONOMER | -
MNXR52141_i | S-adenosyl-L-homocysteine + a menaquinone ⇌ a demethylmenaquinone + S-adenosyl-L-methionine | intracellular | 2.1.1.-, 2.1.1.163 | MetaCyc_GI59_740_MONOMER or MetaCyc_GI59_3907_MONOMER | -
S-adenosyl-L-methionine:(E)-prop-1-ene-1,2,3-tricarboxylate 2'-O-methyltransferase | trans-aconitate(3-) + S-adenosyl-L-methionine ⇌ S-adenosyl-L-homocysteine + (2E)-3-(methoxycarbonyl)pent-2-enedioate(2-) | intracellular | 2.1.1.144 | MetaCyc_GI59_2078_MONOMER | -
MNXR23778_i | H(+) + menaquinol-13 + S-adenosyl-L-homocysteine ⇌ S-adenosyl-L-methionine + demethylmenaquinol-13 | intracellular | 2.1.1.163 | MetaCyc_GI59_740_MONOMER or MetaCyc_GI59_3907_MONOMER | -
S-adenosyl-L-methionine:chloride adenosyltransferase | 5'-chloro-5'-deoxyadenosine + L-methionine zwitterion ⇌ S-adenosyl-L-methionine + Cl(-) | intracellular | 2.5.1.94 | - | -
MNXR23775_i | H(+) + menaquinol-12 + S-adenosyl-L-homocysteine ⇌ S-adenosyl-L-methionine + demethylmenaquinol-12 | intracellular | 2.1.1.163 | MetaCyc_GI59_740_MONOMER or MetaCyc_GI59_3907_MONOMER | -
MNXR23690_i | H(+) + menaquinone-7 + S-adenosyl-L-homocysteine ⇌ demethylmenaquinone-7 + S-adenosyl-L-methionine | intracellular | 2.1.1.163 | - | -
MNXR23710_i | H(+) + S-adenosyl-L-homocysteine + menaquinol-6 ⇌ S-adenosyl-L-methionine + demethylmenaquinol-6 | intracellular | 2.1.1.163 | MetaCyc_GI59_740_MONOMER or MetaCyc_GI59_3907_MONOMER | -
MNXR24845_i | S-adenosyl-L-homocysteine + N7-methylguanine46 in tRNA ⇌ guanine46 in tRNA + S-adenosyl-L-methionine | intracellular | 2.1.1.33 | MetaCyc_GI59_3556_MONOMER | -
MNXR64212_i | H(+) + S-adenosyl-L-homocysteine + a tRNA containing 5-methyluridine54 ⇌ S-adenosyl-L-methionine + a tRNA uridine54 | intracellular | 2.1.1.35 | MetaCyc_GI59_1788_MONOMER | -
MNXR6043_i | S-adenosyl-L-homocysteine + precorrin-2(7-) ⇌ S-adenosyl-L-methionine + precorrin-1(8-) | intracellular | 2.1.1.107 | MetaCyc_GI59_1397_MONOMER or MetaCyc_GI59_3075_MONOMER | -
S-adenosyl-L-methionine:uroporphyrinogen-III C-methyltransferase | H(+) + S-adenosyl-L-homocysteine + precorrin-1(8-) ⇌ S-adenosyl-L-methionine + uroporphyrinogen III(8-) | intracellular | 2.1.1.107 | MetaCyc_GI59_1397_MONOMER or MetaCyc_GI59_3075_MONOMER | -
MNXR5286_i | H(+) + 2 S-adenosyl-L-homocysteine + precorrin-2(7-) ⇌ 2 S-adenosyl-L-methionine + uroporphyrinogen III(8-) | intracellular | 2.1.1.107 | MetaCyc_GI59_1397_MONOMER or MetaCyc_GI59_3075_MONOMER | -
RXN66-480 | phytenate: C20H37O2 + ATP + CoA ⇌ phytenoyl-CoA: C41H68N7O17P3S + AMP + diphosphate(3-) | intracellular | - | MetaCyc_GI59_1328_MONOMER or MetaCyc_GI59_1687_MONOMER or MetaCyc_GI59_3042_MONOMER or MetaCyc_GI59_4029_MONOMER | -
geranylgeranyl-diphosphate:geranylgeranyl-diphosphate geranylgeranyltransferase | 2 Geranylgeranyl diphosphate ⇌ 2 diphosphate(3-) + all-trans-phytoene | intracellular | 2.5.1.-, 2.5.1.99 | MetaCyc_GI59_319_MONOMER | -
MNXR55353_i | diphosphate(3-) + (Z)-15-tetracosenoyl-CoA + AMP ⇌ CoA + ATP + nervonate | intracellular | 6.2.1.3 | MetaCyc_GI59_1328_MONOMER or MetaCyc_GI59_1687_MONOMER or MetaCyc_GI59_3042_MONOMER or MetaCyc_GI59_4029_MONOMER | -
RXN66-484 | pristanate + CoA + ATP ⇌ pristanoyl-CoA + diphosphate(3-) + AMP | intracellular | - | MetaCyc_GI59_1328_MONOMER or MetaCyc_GI59_1687_MONOMER or MetaCyc_GI59_3042_MONOMER or MetaCyc_GI59_4029_MONOMER | -
MNXR1994_i | caprate + CoA + ATP ⇌ diphosphate(3-) + AMP + decanoyl-CoA | intracellular | 6.2.1.3 | MetaCyc_GI59_1328_MONOMER or MetaCyc_GI59_1687_MONOMER or MetaCyc_GI59_3042_MONOMER or MetaCyc_GI59_4029_MONOMER | -
MNXR63392_i | Dimethylallyl diphosphate + 3-methyl-1-(2,4,6-trihydroxyphenyl)butan-1-one ⇌ H(+) + 4-prenylphlorisovalerophenone + diphosphate(3-) | intracellular | 2.5.1.- | MetaCyc_GI59_316_MONOMER | -
MNXR63391_i | diphosphate(3-) + diprenylphlorisovalerophenone ⇌ 4-prenylphlorisovalerophenone + Dimethylallyl diphosphate | intracellular | 2.5.1.- | MetaCyc_GI59_316_MONOMER | -
MNXR63394_i | diphosphate(3-) + diprenylphlorisobutyrophenone ⇌ 4-prenylphlorisobutyrophenone + Dimethylallyl diphosphate | intracellular | 2.5.1.- | MetaCyc_GI59_316_MONOMER | -
MNXR63935_i | Dimethylallyl diphosphate + polynucleotide ⇌ diphosphate(3-) + a tRNA containing N6-dimethylallyladenosine | intracellular | 2.5.1.75 | MetaCyc_GI59_1597_MONOMER | -
MNXR2010_i | diphosphate(3-) + AMP + oleoyl-CoA(4-) ⇌ CoA + ATP + oleate | intracellular | 6.2.1.3 | MetaCyc_GI59_1328_MONOMER or MetaCyc_GI59_1687_MONOMER or MetaCyc_GI59_3042_MONOMER or MetaCyc_GI59_4029_MONOMER | -
MNXR22988_i | diphosphate(3-) + AMP + acyl-CoA ⇌ CoA + ATP + oleate | intracellular | 6.2.1.3 | MetaCyc_GI59_1328_MONOMER or MetaCyc_GI59_1687_MONOMER or MetaCyc_GI59_3042_MONOMER or MetaCyc_GI59_4029_MONOMER | -
MNXR22237_i | H2O + an all-trans-retinyl ester ⇌ oleate + all-trans-retinol | intracellular | 3.1.1.1 | MetaCyc_GI59_303_MONOMER or MetaCyc_GI59_1479_MONOMER or MetaCyc_GI59_3810_MONOMER | -
MNXR62726_i | diphosphate(3-) + AMP + eicosapentaenoyl-CoA ⇌ CoA + all-cis-5,8,11,14,17-icosapentaenoate + ATP | intracellular | 6.2.1.3 | MetaCyc_GI59_1328_MONOMER or MetaCyc_GI59_1687_MONOMER or MetaCyc_GI59_3042_MONOMER or MetaCyc_GI59_4029_MONOMER | -
MNXR62670_i | 2 H(+) + 3-oxocholest-4-en-26-oate + CoA + ATP ⇌ diphosphate(3-) + AMP + 3-oxocholest-4-en-26-oyl-CoA | intracellular | 6.2.1.3 | MetaCyc_GI59_1328_MONOMER or MetaCyc_GI59_1687_MONOMER or MetaCyc_GI59_3042_MONOMER or MetaCyc_GI59_4029_MONOMER | -
MNXR55347_i | diphosphate(3-) + AMP + α-linolenoyl-CoA ⇌ CoA + ATP + alpha-linolenate | intracellular | 6.2.1.3 | MetaCyc_GI59_1328_MONOMER or MetaCyc_GI59_1687_MONOMER or MetaCyc_GI59_3042_MONOMER or MetaCyc_GI59_4029_MONOMER | -
MNXR22341_i | diphosphate(3-) + AMP + 3-[(3aS,4S,7aS)-7a-methyl-1,5-dioxo-octahydro-1H-inden-4-yl]propanoyl-CoA ⇌ CoA + ATP + 9,17-dioxo-1,2,3,4,10,19-hexanorandrostan-5-oate | intracellular | 6.2.1.3 | MetaCyc_GI59_1328_MONOMER or MetaCyc_GI59_1687_MONOMER or MetaCyc_GI59_3042_MONOMER or MetaCyc_GI59_4029_MONOMER | -
MNXR64141_i | diphosphate(3-) + AMP + a 3-methyl-branched 2,3,4-saturated fatty acyl-CoA ⇌ CoA + ATP + a 3-methyl-branched 2,3,4-saturated fatty acid | intracellular | 6.2.1.- | MetaCyc_GI59_1328_MONOMER or MetaCyc_GI59_1687_MONOMER or MetaCyc_GI59_3042_MONOMER or MetaCyc_GI59_4029_MONOMER | -
MNXR2015_i | diphosphate(3-) + AMP + linoleoyl-CoA(4-) ⇌ CoA + linoleate + ATP | intracellular | 6.2.1.3 | MetaCyc_GI59_1328_MONOMER or MetaCyc_GI59_1687_MONOMER or MetaCyc_GI59_3042_MONOMER or MetaCyc_GI59_4029_MONOMER | -
RXN66-483 | a 2-methyl branched 2,3,4-saturated fatty acid: + CoA + ATP ⇌ a 2-methyl branched 2,3,4-saturated fatty acyl-CoA: + diphosphate(3-) + AMP | intracellular | - | MetaCyc_GI59_1328_MONOMER or MetaCyc_GI59_1687_MONOMER or MetaCyc_GI59_3042_MONOMER or MetaCyc_GI59_4029_MONOMER | -
MNXR63196_i | 2 H(+) + diphosphate(3-) + AMP + a [tRNAIle2]-2-lysidine34 ⇌ a [tRNAIle2]-cytidine34 + ATP + L-lysinium(1+) | intracellular | 6.3.4.19 | MetaCyc_GI59_133_MONOMER | -
MNXR63945_i | H(+) + diphosphate(3-) + GTP ⇌ H(+) + guanosine 3'-diphosphate 5'-triphosphate + H2O | intracellular | 3.1.7.2 | MetaCyc_GI59_2293_MONOMER | -
MNXR24114_i | H(+) + an apo glycine-cleavage complex H protein + lipoate + ATP ⇌ diphosphate(3-) + AMP + a [glycine-cleavage complex H protein] N6-lipoyl-L-lysine | intracellular | 2.7.7.63 | MetaCyc_GI59_2129_MONOMER | -
MNXR62752_i | a [lipoyl-carrier protein] N6-lipoyl-L-lysine + glycine cleavage system lipoyl carrier ⇌ a [glycine-cleavage complex H protein] N6-lipoyl-L-lysine + lipoylprotein | intracellular | 2.3.1.200 | - | -
MNXR62758_i | AMP + a [glycine-cleavage complex H protein] N6-lipoyl-L-lysine ⇌ an apo glycine-cleavage complex H protein + lipoyl-AMP(1-) | intracellular | 2.7.7.63 | MetaCyc_GI59_2129_MONOMER | -
MNXR63595_i | AMP + a [lipoyl-carrier protein] N6-lipoyl-L-lysine ⇌ lipoyl-AMP(1-) + lipoylprotein | intracellular | 2.7.7.63 | MetaCyc_GI59_2129_MONOMER | -
MNXR62751_i | H2O + a [lipoyl-carrier protein] N6-lipoyl-L-lysine ⇌ lipoate + lipoylprotein | intracellular | 3.5.1.- | - | -
MNXR63860_i | H(+) + MoO2-molybdopterin cofactor + GTP ⇌ diphosphate(3-) + Mo(VI)-molybdopterin guanine dinucleotide | intracellular | 2.7.7.77 | MetaCyc_GI59_1021_MONOMER | -
MNXR20434_i | ATP + a glutamine synthase ⇌ diphosphate(3-) + adenylyl-glutamine synthase | intracellular | 2.7.7.42 | MetaCyc_GI59_1732_MONOMER | -
MNXR21418_i | a carboxy-adenylated small subunit of molybdopterin synthase + diphosphate(3-) ⇌ a small subunit of molybdopterin synthase + ATP | intracellular | 2.7.7.80 | - | -
MNXR63502_i | H(+) + ATP + molybdopterin(3-) ⇌ diphosphate(3-) + adenylyl-molybdopterin | intracellular | 2.7.7.75 | MetaCyc_GI59_1022_MONOMER | -
adenylyl-molybdopterin:molybdate molybdate transferase (AMP-forming) | H(+) + molybdic acid + adenylyl-molybdopterin ⇌ 3 H(+) + AMP + H2O + MoO2-molybdopterin cofactor | intracellular | 2.10.1.1 | MetaCyc_GI59_1022_MONOMER | -
MNXR62024_i | H(+) + isobutyryl-CoA + FAD ⇌ H(+) + FADH2 + methylacrylyl-CoA | intracellular | 1.3.8.- | MetaCyc_GI59_1530_MONOMER | -
MNXR62029_i | H2O + methylacrylyl-CoA ⇌ 3-hydroxy-2-methylpropanoyl-CoA(4-) | intracellular | 4.2.1.17 | MetaCyc_GI59_502_MONOMER or MetaCyc_GI59_1078_MONOMER or MetaCyc_GI59_3220_MONOMER or MetaCyc_GI59_3245_MONOMER or MetaCyc_GI59_3474_MONOMER or MetaCyc_GI59_500_MONOMER | -
3-Hydroxy-2-methylpropanoyl-CoA hydrolase | H(+) + CoA + 3-hydroxy-2-isobutyrate ⇌ 3-hydroxy-2-methylpropanoyl-CoA(4-) + H2O | intracellular | 3.1.2.4 | MetaCyc_GI59_500_MONOMER | -
ATP:nucleoside-diphosphate phosphotransferase | H(+) + ATP + ribonucleoside diphosphate ⇌ ribonucleoside triphosphate + ADP | intracellular | 2.7.4.6 | MetaCyc_GI59_2371_MONOMER | -
MNXR9881_i | 2 H2O + CTP(3-) ⇌ H(+) + 2 H(+) + CMP + 2 phosphate | intracellular | 3.6.1.5 | - | -
MNXR20229_i | citrate + a [citrate-lyase] (acetyl form) ⇌ a [citrate-lyase] (citryl form) + acetate | intracellular | 2.8.3.10 | MetaCyc_GI59_3004_MONOMER | -
MNXR20228_i | oxaloacetate + a [citrate-lyase] (acetyl form) ⇌ a [citrate-lyase] (citryl form) | intracellular | 4.1.3.34 | MetaCyc_GI59_3004_MONOMER | -
fluoroacetaldehyde:L-threonine aldehydetransferase | 4-fluoro-L-threonine zwitterion + acetaldehyde ⇌ L-threonine zwitterion + fluoroacetaldehyde | intracellular | 2.2.1.8 | - | -
MNXR1047_i | 2 H2O + acetaldehyde ⇌ hydrogen peroxide + ethanol | intracellular | 1.11.1.6 | MetaCyc_GI59_634_MONOMER or MetaCyc_GI59_1864_MONOMER or MetaCyc_GI59_3058_MONOMER | -
MNXR23435_i | ethanol + phosphate ⇌ ethyl phosphate(2-) + H2O | intracellular | 3.1.3.1 | MetaCyc_GI59_3604_MONOMER | -
MNXR61747_i | L-proline + a peptide ⇌ a L-prolyl peptide + H2O | intracellular | 3.4.11.5 | MetaCyc_GI59_2074_MONOMER | -
MNXR36926_i | L-proline + an L-amino acid ⇌ a dipeptide with proline at carboxy terminal + H2O | intracellular | 3.4.13.9 | MetaCyc_GI59_4683_MONOMER or MetaCyc_GI59_3431_MONOMER | -
MNXR22800_i | 2 a biotinylated [BCCP monomer] ⇌ a biotinylated [BCCP dimer] | intracellular | - | - | -
MNXR444_i | H2O + cis-aconitate(3-) ⇌ D-threo-isocitrate(3-) | intracellular | 4.2.1.3 | MetaCyc_GI59_1789_MONOMER | -
RXN-14047 | citrate ⇌ D-threo-isocitrate(3-) | intracellular | - | MetaCyc_GI59_1789_MONOMER | -
MNXR37677_i | purine ribonucleoside + arsenate(2-) ⇌ ribose-1-arsenate + purine nucleobase | intracellular | 2.4.2.1 | MetaCyc_GI59_1403_MONOMER | -
RXN-14029 | a purine 2'-deoxyribonucleoside: + phosphate ⇌ purine nucleobase + 2-deoxy-alpha-D-ribose 1-phosphate(2-) | intracellular | - | MetaCyc_GI59_1403_MONOMER | -
MNXR37237_i | purine ribonucleoside + phosphate ⇌ alpha-D-ribose 1-phosphate(2-) + purine nucleobase | intracellular | 2.4.2.1 | MetaCyc_GI59_1403_MONOMER | -
MNXR24137_i | uracil + an AP(apurinic or apyrimidinic) site created by glycosylic bond cleavage ⇌ a DNA with uracil | intracellular | 3.2.2.27 | MetaCyc_GI59_997_MONOMER | -
MNXR61891_i | acceptor beta-D-glucuronoside + H2O ⇌ a primary alcohol + D-glucuronate | intracellular | 3.2.1.31 | MetaCyc_GI59_68_MONOMER | -
MNXR61450_i | [protein]-disulfide + H2O + a primary alcohol ⇌ alkyl hydroperoxide + 2 peptidyl-cysteine | intracellular | 1.11.1.15 | MetaCyc_GI59_2516_MONOMER or MetaCyc_GI59_3511_MONOMER | -
MNXR61487_i | a DNA containing 6-O-methylguanine + peptidyl-cysteine ⇌ DNA (without 6-O-methylguanine) + a protein-S-methyl-L-cysteine | intracellular | 2.1.1.63 | MetaCyc_GI59_21_MONOMER or MetaCyc_GI59_23_MONOMER | -
MNXR61965_i | keto-D-fructuronate ⇌ D-glucuronate | intracellular | 5.3.1.12 | MetaCyc_GI59_527_MONOMER | -
MNXR63596_i | thioredoxin + a protein-L-methionine-(S)-S-oxide ⇌ thioredoxin disulfide + H2O + L-methionine zwitterion | intracellular | 1.8.4.11 | MetaCyc_GI59_1802_MONOMER or MetaCyc_GI59_2414_MONOMER | -
MNXR61744_i | H2O + a protein with N-terminal methionine ⇌ L-methionine zwitterion + a peptide | intracellular | 3.4.11.18 | MetaCyc_GI59_976_MONOMER or MetaCyc_GI59_1728_MONOMER or MetaCyc_GI59_2401_MONOMER or MetaCyc_GI59_2926_MONOMER | -
MNXR2930_i | H(+) + 2 L-methionine zwitterion ⇌ S-methyl-L-methionine zwitterion + homocysteine zwitterion | intracellular | 2.1.1.10 | MetaCyc_GI59_3088_MONOMER | -
MNXR61809_i | H2O + a O-sialoglycoprotein ⇌ a peptide | intracellular | 3.4.24.57 | MetaCyc_GI59_2884_MONOMER | -
MNXR61742_i | protein polypeptide chain ⇌ a peptide | intracellular | 3.4.11.15, 3.4.11.20, 3.4.11.21, 3.4.11.3, 3.4.11.6, 3.4.18.1, 3.4.21.-, 3.4.21.1, 3.4.21.10, 3.4.21.100, 3.4.21.102, 3.4.21.103, 3.4.21.106, 3.4.21.107, 3.4.21.108, 3.4.21.109, 3.4.21.112, 3.4.21.117, 3.4.21.118, 3.4.21.12, 3.4.21.19, 3.4.21.2, 3.4.21.20, 3.4.21.25, 3.4.21.26, 3.4.21.3, 3.4.21.34, 3.4.21.35, 3.4.21.36, 3.4.21.37, 3.4.21.39, 3.4.21.4, 3.4.21.48, 3.4.21.49, 3.4.21.50, 3.4.21.53, 3.4.21.57, 3.4.21.59, 3.4.21.61, 3.4.21.62, 3.4.21.63, 3.4.21.64, 3.4.21.65, 3.4.21.66, 3.4.21.67, 3.4.21.70, 3.4.21.71, 3.4.21.76, 3.4.21.78, 3.4.21.79, 3.4.21.80, 3.4.21.81, 3.4.21.82, 3.4.21.90, 3.4.21.91, 3.4.21.92, 3.4.21.93, 3.4.21.94, 3.4.21.96, 3.4.21.97, 3.4.21.99, 3.4.22.1, 3.4.22.10, 3.4.22.15, 3.4.22.16, 3.4.22.2, 3.4.22.25, 3.4.22.27, 3.4.22.3, 3.4.22.30, 3.4.22.31, 3.4.22.32, 3.4.22.33, 3.4.22.34, 3.4.22.35, 3.4.22.37, 3.4.22.38, 3.4.22.39, 3.4.22.41, 3.4.22.42, 3.4.22.43, 3.4.22.44, 3.4.22.46, 3.4.22.47, 3.4.22.48, 3.4.22.50, 3.4.22.51, 3.4.22.52, 3.4.22.6, 3.4.22.67, 3.4.22.7, 3.4.22.8, 3.4.23.1, 3.4.23.12, 3.4.23.16, 3.4.23.18, 3.4.23.19, 3.4.23.2, 3.4.23.20, 3.4.23.21, 3.4.23.22, 3.4.23.23, 3.4.23.24, 3.4.23.25, 3.4.23.26, 3.4.23.28, 3.4.23.29, 3.4.23.3, 3.4.23.30, 3.4.23.31, 3.4.23.32, 3.4.23.34, 3.4.23.40, 3.4.23.41, 3.4.23.42, 3.4.23.44, 3.4.23.47, 3.4.23.49, 3.4.23.5, 3.4.24.1, 3.4.24.11, 3.4.24.12, 3.4.24.15, 3.4.24.17, 3.4.24.18, 3.4.24.20, 3.4.24.21, 3.4.24.22, 3.4.24.23, 3.4.24.24, 3.4.24.25, 3.4.24.26, 3.4.24.27, 3.4.24.28, 3.4.24.29, 3.4.24.30, 3.4.24.31, 3.4.24.33, 3.4.24.34, 3.4.24.35, 3.4.24.36, 3.4.24.37, 3.4.24.38, 3.4.24.39, 3.4.24.40, 3.4.24.41, 3.4.24.42, 3.4.24.43, 3.4.24.44, 3.4.24.45, 3.4.24.46, 3.4.24.47, 3.4.24.48, 3.4.24.49, 3.4.24.50, 3.4.24.51, 3.4.24.52, 3.4.24.53, 3.4.24.54, 3.4.24.6, 3.4.24.60, 3.4.24.61, 3.4.24.62, 3.4.24.63, 3.4.24.65, 3.4.24.66, 3.4.24.67, 3.4.24.69, 3.4.24.72, 3.4.24.73, 3.4.24.74, 3.4.24.78, 3.4.24.81, 3.4.24.83, 3.4.24.85, 3.4.25.1, 5.3.4.1 | MetaCyc_GI59_169_MONOMER or MetaCyc_GI59_840_MONOMER or MetaCyc_GI59_2175_MONOMER or MetaCyc_GI59_2179_MONOMER or MetaCyc_GI59_3125_MONOMER or MetaCyc_GI59_3142_MONOMER or MetaCyc_GI59_3208_MONOMER or MetaCyc_GI59_1751_MONOMER or MetaCyc_GI59_2382_MONOMER | -
MNXR61741_i | H2O + protein polypeptide chain ⇌ an L-amino acid + a peptide | intracellular | 3.4.11.-, 3.4.11.13, 3.4.11.22, 3.4.11.23 | MetaCyc_GI59_4169_MONOMER | -
MNXR61739_i | H2O + a peptide ⇌ an L-amino acid + a peptide | intracellular | 3.4.11.1, 3.4.11.14, 3.4.11.16, 3.4.11.9, 3.4.16.5, 3.4.17.1, 3.4.17.18, 3.4.17.19 | MetaCyc_GI59_1757_MONOMER or MetaCyc_GI59_4169_MONOMER or MetaCyc_GI59_2772_MONOMER | -
MNXR61958_i | 5-L-glutamyl amino acid + a peptide ⇌ a (5-L-glutamyl)-L-peptide + an L-amino acid | intracellular | 2.3.2.2 | MetaCyc_GI59_3481_MONOMER | -
MNXR61856_i | 2 H(+) + an N-acylated amino acid + a peptide ⇌ an N-acylated peptide + H2O | intracellular | 3.4.19.1 | MetaCyc_GI59_2193_MONOMER | -
MNXR61783_i | oligopeptide ⇌ a peptide | intracellular | 3.4.21.83, 3.4.24.16, 3.4.24.70 | MetaCyc_GI59_1751_MONOMER or MetaCyc_GI59_3234_MONOMER | -
MNXR61786_i | H2O + a peptide with a leader sequence ⇌ a leader sequence + a peptide | intracellular | 3.4.21.89 | MetaCyc_GI59_3229_MONOMER | -
MNXR61807_i | H2O + protein polypeptide chain ⇌ a peptide | intracellular | 3.4.24.-, 3.4.24.55, 3.4.24.76, 3.4.24.77 | MetaCyc_GI59_1751_MONOMER | -
MNXR61767_i | H2O + a 5-oxoprolyl-peptide ⇌ a peptide + 5-oxo-L-prolinate | intracellular | 3.4.19.3, 3.4.19.6 | MetaCyc_GI59_1620_MONOMER | -
2'-Deoxyribonucleoside diphosphate:oxidized-thioredoxin 2'-oxidoreductase | thioredoxin + ribonucleoside diphosphate ⇌ thioredoxin disulfide + H2O + 2'-deoxyribonucleoside diphosphate | intracellular | 1.17.4.1 | MetaCyc_GI59_2338_MONOMER or MetaCyc_GI59_2339_MONOMER | -
MNXR61720_i | 1(F)-beta-D-fructosylsucrose ⇌ a fructooligosaccharide + keto-D-fructose | intracellular | 3.2.1.7 | MetaCyc_GI59_693_MONOMER or MetaCyc_GI59_1401_MONOMER | -
MNXR61696_i | 1(F)-beta-D-fructosylsucrose ⇌ keto-D-fructose + 1(F)-beta-D-fructosylsucrose | intracellular | 3.2.1.153 | MetaCyc_GI59_693_MONOMER or MetaCyc_GI59_1401_MONOMER | -
MNXR37417_i | H(+) + ADP + beta-D-fructofuranose 6-phosphate(2-) ⇌ keto-D-fructose + ATP | intracellular | 2.7.1.4 | MetaCyc_GI59_4751_MONOMER or MetaCyc_GI59_61_MONOMER or MetaCyc_GI59_414_MONOMER or MetaCyc_GI59_694_MONOMER or MetaCyc_GI59_1960_MONOMER | -
MNXR61962_i | D-glucopyranose ⇌ keto-D-fructose | intracellular | 5.3.1.5 | MetaCyc_GI59_3705_MONOMER | -
cellobiose glucohydrolase | 2 beta-D-glucose ⇌ beta-cellobiose + H2O | intracellular | 3.2.1.108, 3.2.1.21, 3.2.1.74 | MetaCyc_GI59_85_MONOMER or MetaCyc_GI59_658_MONOMER or MetaCyc_GI59_2949_MONOMER | -
MNXR49061_i | beta-D-glucose + a non glucosylated glucose acceptor ⇌ beta-D-glucoside + H2O | intracellular | 3.2.1.21 | MetaCyc_GI59_85_MONOMER or MetaCyc_GI59_658_MONOMER or MetaCyc_GI59_2949_MONOMER | -
MNXR23025_i | H2O + cis-beta-D-glucosyl-2-hydroxycinnamate ⇌ beta-D-glucose + cis-2-coumarate | intracellular | 3.2.1.21 | MetaCyc_GI59_85_MONOMER or MetaCyc_GI59_658_MONOMER or MetaCyc_GI59_2949_MONOMER | -
MNXR63104_i | H2O + neolinustatin ⇌ beta-D-glucose + lotaustralin | intracellular | 3.2.1.21 | MetaCyc_GI59_85_MONOMER or MetaCyc_GI59_658_MONOMER or MetaCyc_GI59_2949_MONOMER | -
MNXR19762_i | beta-D-glucose + a debranched limit dextrin ⇌ a limit dextrin with short branches + H2O | intracellular | 3.2.1.33 | - | -
MNXR63669_i | limit dextrin ⇌ a limit dextrin with short branches | intracellular | 2.4.1.25 | MetaCyc_GI59_909_MONOMER | -
MNXR61892_i | H2O + alpha-lactose ⇌ beta-D-glucose + beta-D-galactose | intracellular | 3.2.1.108, 3.2.1.23 | MetaCyc_GI59_1127_MONOMER or MetaCyc_GI59_3309_MONOMER or MetaCyc_GI59_4081_MONOMER or MetaCyc_GI59_2820_MONOMER | -